# Cardiolipin Biosynthesis CL(22:5(4Z,7Z,10Z,13Z,16Z)/22:5(4Z,7Z,10Z,13Z,16Z)/22:5(4Z,7Z,10Z,13Z,16Z)/22:6(4Z,7Z,10Z,13Z,16Z,19Z)) (SMP0072394, PW073410)

Organism: Mus musculus
Category: Metabolite Pathway / Metabolic
Propagated by homology from SMP0029975

## Description
Cardiolipin (CL) is an important component of the inner mitochondrial membrane where it constitutes about 20% of the total lipid composition. It is essential for the optimal function of numerous enzymes that are involved in mitochondrial energy metabolism (Wikipedia). Cardiolipin biosynthesis occurs mainly in the mitochondria, but there also exists an alternative synthesis route for CDP-diacylglycerol that takes place in the endoplasmic reticulum. This second route may supplement this pathway. All membrane-localized enzymes are coloured dark green in the image. First, dihydroxyacetone phosphate (or glycerone phosphate) from glycolysis is used by the cytosolic enzyme glycerol-3-phosphate dehydrogenase [NAD(+)] to synthesize sn-glycerol 3-phosphate. Second, the mitochondrial outer membrane enzyme glycerol-3-phosphate acyltransferase esterifies an acyl-group to the sn-1 position of sn-glycerol 3-phosphate to form 1-acyl-sn-glycerol 3-phosphate (lysophosphatidic acid or LPA). Third, the enzyme 1-acyl-sn-glycerol-3-phosphate acyltransferase converts LPA into phosphatidic acid (PA or 1,2-diacyl-sn-glycerol 3-phosphate) by esterifying an acyl-group to the sn-2 position of the glycerol backbone. PA is then transferred to the inner mitochondrial membrane to continue cardiolipin synthesis. Fourth, magnesium-dependent phosphatidate cytidylyltransferase catalyzes the conversion of PA into CDP-diacylglycerol. Fifth, CDP-diacylglycerol--glycerol-3-phosphate 3-phosphatidyltransferase synthesizes phosphatidylglycerophosphate (PGP). Sixth, phosphatidylglycerophosphatase and protein-tyrosine phosphatase dephosphorylates PGP to form phosphatidylglycerol (PG). Last, cardiolipin synthase catalyzes the synthesis of cardiolipin by transferring a phosphatidyl group from a second CDP-diacylglycerol to PG. It requires a divalent metal cation cofactor.

## Steps
1. NADH + Dihydroxyacetone phosphate + Hydrogen Ion => NAD + Glycerol 3-phosphate; catalysed by Glycerol-3-phosphate dehydrogenase [NAD(+)], cytoplasmic (Gpd1)
2. Osbondoyl-CoA + Glycerol 3-phosphate => Coenzyme A + LPA(22:5(4Z,7Z,10Z,13Z,16Z)/0:0); catalysed by Glycerol-3-phosphate acyltransferase 1, mitochondrial (Gpam)
3. Osbondoyl-CoA + LPA(22:5(4Z,7Z,10Z,13Z,16Z)/0:0) => Coenzyme A + PA(22:5(4Z,7Z,10Z,13Z,16Z)/22:5(4Z,7Z,10Z,13Z,16Z)); catalysed by 1-acyl-sn-glycerol-3-phosphate acyltransferase epsilon (Agpat5)
4. Transport: PA(22:5(4Z,7Z,10Z,13Z,16Z)/22:5(4Z,7Z,10Z,13Z,16Z)) [Mitochondrial Outer Membrane] => PA(22:5(4Z,7Z,10Z,13Z,16Z)/22:5(4Z,7Z,10Z,13Z,16Z)) [Mitochondrial Inner Membrane]
5. Cytidine triphosphate + PA(22:5(4Z,7Z,10Z,13Z,16Z)/22:5(4Z,7Z,10Z,13Z,16Z)) => CDP-DG(22:5(4Z,7Z,10Z,13Z,16Z)/22:5(4Z,7Z,10Z,13Z,16Z)) + Pyrophosphate; catalysed by Phosphatidate cytidylyltransferase 2 (Cds2); EC 2.7.7.41
6. CDP-DG(22:5(4Z,7Z,10Z,13Z,16Z)/22:5(4Z,7Z,10Z,13Z,16Z)) + Glycerol 3-phosphate => Cytidine monophosphate + PGP(22:5(4Z,7Z,10Z,13Z,16Z)/22:5(4Z,7Z,10Z,13Z,16Z)); catalysed by CDP-diacylglycerol--glycerol-3-phosphate 3-phosphatidyltransferase, mitochondrial (Pgs1); EC 2.7.8.5
7. Water + PGP(22:5(4Z,7Z,10Z,13Z,16Z)/22:5(4Z,7Z,10Z,13Z,16Z)) => Phosphate + PG(22:5(4Z,7Z,10Z,13Z,16Z)/22:5(4Z,7Z,10Z,13Z,16Z)); catalysed by Phosphatidylglycerophosphatase and protein-tyrosine phosphatase 1 (Ptpmt1)
8. CDP-DG(22:5(4Z,7Z,10Z,13Z,16Z)/22:6(4Z,7Z,10Z,13Z,16Z,19Z)) + PG(22:5(4Z,7Z,10Z,13Z,16Z)/22:5(4Z,7Z,10Z,13Z,16Z)) => Cytidine monophosphate + CL(22:5(4Z,7Z,10Z,13Z,16Z)/22:5(4Z,7Z,10Z,13Z,16Z)/22:5(4Z,7Z,10Z,13Z,16Z)/22:6(4Z,7Z,10Z,13Z,16Z,19Z)); catalysed by Cardiolipin synthase (CMP-forming) (Crls1)

## Linked pathways
Glycolysis via Dihydroxyacetone phosphate

## Proteins
Glycerol-3-phosphate acyltransferase 1, mitochondrial (Gpam, Q61586); Phosphatidylglycerophosphatase and protein-tyrosine phosphatase 1 (Ptpmt1, Q66GT5); CDP-diacylglycerol--glycerol-3-phosphate 3-phosphatidyltransferase, mitochondrial (Pgs1, Q8BHF7); Phosphatidate cytidylyltransferase 2 (Cds2, Q99L43); 1-acyl-sn-glycerol-3-phosphate acyltransferase epsilon (Agpat5, Q9D1E8); Cardiolipin synthase (CMP-forming) (Crls1, Q80ZM8); Glycerol-3-phosphate dehydrogenase [NAD(+)], cytoplasmic (Gpd1, P13707)

## Metabolites
CDP-DG(22:5(4Z,7Z,10Z,13Z,16Z)/22:5(4Z,7Z,10Z,13Z,16Z)); CDP-DG(22:5(4Z,7Z,10Z,13Z,16Z)/22:6(4Z,7Z,10Z,13Z,16Z,19Z)); CL(22:5(4Z,7Z,10Z,13Z,16Z)/22:5(4Z,7Z,10Z,13Z,16Z)/22:5(4Z,7Z,10Z,13Z,16Z)/22:6(4Z,7Z,10Z,13Z,16Z,19Z)); Coenzyme A; Cytidine monophosphate; Cytidine triphosphate; Dihydroxyacetone phosphate; Glycerol 3-phosphate; Hydrogen Ion; LPA(22:5(4Z,7Z,10Z,13Z,16Z)/0:0); NAD; NADH; Osbondoyl-CoA; PA(22:5(4Z,7Z,10Z,13Z,16Z)/22:5(4Z,7Z,10Z,13Z,16Z)); PG(22:5(4Z,7Z,10Z,13Z,16Z)/22:5(4Z,7Z,10Z,13Z,16Z)); PGP(22:5(4Z,7Z,10Z,13Z,16Z)/22:5(4Z,7Z,10Z,13Z,16Z)); Phosphate; Pyrophosphate; Water

## References
PMID 22409430